AGORA2 Escherichia coli P0298942 12: Glutathione metabolism
Organism: Escherichia coli P0298942 12
8 reactions and 13 genes.

1. (5-Glutamyl)-peptide:amino-acid 5-glutamyltransferase, EC 2.3.2.2
   L-3-Cyanoalanine + L-glutamate + H+ <=> gamma-Glutamyl-beta-cyanoalanine + H2O  (cytosol)
   Genes: ECP029894212_RS06720
   MetaNetX MNXR74185

2. (5-Glutamyl)-peptide:amino-acid 5-glutamyltransferase, EC 2.3.2.2
   L-3-Cyanoalanine + L-glutamate + 2 H+ => gamma-Glutamyl-3-aminopropiononitrile + CO2 + H2O  (cytosol)
   Genes: ECP029894212_RS06720
   MetaNetX MNXR79647

3. Alanyl Aminopeptidase (Cys-Gly), EC 3.4.11.1, 3.4.11.2, 3.4.11.23, 3.4.13.-, 3.4.13.18
   L-cysteinylglycine + H2O => L-cysteine + Glycine  (cytosol)
   Genes: ECP029894212_RS22830 or ECP029894212_RS02345 or ECP029894212_RS12050 or ECP029894212_RS18935 or ECP029894212_RS22360 or ECP029894212_RS19460 or ECP029894212_RS11325 or (ECP029894212_RS01860 or ECP029894212_RS19460)
   Rhea 28786; KEGG R00899; MetaNetX MNXR95828

4. Gamma-Glutamylcysteine Synthetase, EC 6.3.2.2
   ATP + L-cysteine + L-glutamate => ADP + gamma-L-Glutamyl-L-cysteine + H+ + phosphate  (cytosol)
   Genes: ECP029894212_RS10660
   Rhea 13288; KEGG R00894; MetaNetX MNXR100074

5. Glutathione Synthetase, EC 6.3.2.3
   ATP + gamma-L-Glutamyl-L-cysteine + Glycine => ADP + Reduced glutathione + H+ + phosphate  (cytosol)
   Genes: ECP029894212_RS09435
   Rhea 13560; KEGG R00497; MetaNetX MNXR100450

6. Glutathione Peroxidase, EC 1.11.1.9
   2 Reduced glutathione + Hydrogen peroxide => Oxidized glutathione + 2 H2O  (cytosol)
   Genes: ECP029894212_RS15435
   MetaNetX MNXR2828

7. glutathione disulfide reductase, EC 1.8.1.7
   2 Reduced glutathione + NADP+ <=> Oxidized glutathione + H+ + NADPH  (cytosol)
   Genes: ECP029894212_RS06470
   MetaNetX MNXR2826

8. Gamma-glutamyltransferase, EC 2.3.2.2
   L-cysteinylglycine + L-glutamate => Reduced glutathione + H2O  (cytosol)
   Genes: ECP029894212_RS06720
   MetaNetX MNXR31648